The Consensus Genome-Scale Metabolic Model of Yeast (hongzhonglu/digital_cell_course): Transport [c, er]
Organism: Saccharomyces cerevisiae S288C
27 reactions and 3 genes.

reaction | equation | compartment | EC | gene rule | PMID
r_1562: 1D-myo-inositol 1-phosphate transport | 1D-myo-inositol 1-phosphate [endoplasmic reticulum] <=> 1D-myo-inositol 1-phosphate [cytoplasm] | several | - | - | -
r_1645: ADP transport | ADP [cytoplasm] <=> ADP [endoplasmic reticulum] | several | - | - | -
r_1661: ATP transport | ATP [cytoplasm] <=> ATP [endoplasmic reticulum] | several | - | - | -
r_1691: CO2 transport | CO2 [cytoplasm] <=> CO2 [endoplasmic reticulum] | several | - | - | -
r_1698: coenzyme A transport | CoA [cytoplasm] <=> CoA [endoplasmic reticulum] | several | - | - | -
r_1748: dolichol phosphate transport | dolichyl phosphate [cytoplasm] <=> dolichyl phosphate [endoplasmic reticulum] | several | - | - | -
r_1754: ergosta-5,6,22,24,(28)-tetraen-3beta-ol transport | ergosta-5,7,22,24(28)-tetraen-3beta-ol [cytoplasm] <=> ergosta-5,7,22,24(28)-tetraen-3beta-ol [endoplasmic reticulum] | several | - | - | -
r_1758: ergosterol transport | ergosterol [endoplasmic reticulum] <=> ergosterol [cytoplasm] | several | - | - | -
r_1825: H+ diffusion | H+ [cytoplasm] <=> H+ [endoplasmic reticulum] | several | - | - | -
r_1833: hexacosanoyl-CoA transport | hexacosanoyl-CoA [cytoplasm] <=> hexacosanoyl-CoA [endoplasmic reticulum] | several | - | - | -
r_1932: mannan transport | mannan [cytoplasm] <=> mannan [endoplasmic reticulum] | several | - | - | -
r_1963: NADP(+) transport | NADP(+) [cytoplasm] <=> NADP(+) [endoplasmic reticulum] | several | - | - | -
r_1964: NADPH transport | NADPH [cytoplasm] <=> NADPH [endoplasmic reticulum] | several | - | - | -
r_1977: O2 transport | oxygen [cytoplasm] <=> oxygen [endoplasmic reticulum] | several | - | - | -
r_1995: palmitoyl-CoA transport | palmitoyl-CoA [cytoplasm] <=> palmitoyl-CoA [endoplasmic reticulum] | several | - | - | -
r_2053: squalene transport | squalene [cytoplasm] <=> squalene [endoplasmic reticulum] | several | - | - | -
r_2054: squalene-2,3-epoxide transport | (S)-2,3-epoxysqualene [endoplasmic reticulum] <=> (S)-2,3-epoxysqualene [cytoplasm] | several | - | - | -
r_2063: tetracosanoyl-CoA transport | tetracosanoyl-CoA [cytoplasm] <=> tetracosanoyl-CoA [endoplasmic reticulum] | several | - | - | -
r_2094: water diffusion | H2O [cytoplasm] <=> H2O [endoplasmic reticulum] | several | - | AQY2 or AQY1 | -
r_4055: long-chain base transport | long-chain base backbone [endoplasmic reticulum] => long-chain base backbone [cytoplasm] | several | - | - | -
r_4056: long-chain base phosphate transport | long-chain base phosphate backbone [endoplasmic reticulum] => long-chain base phosphate backbone [cytoplasm] | several | - | - | -
r_4181: Manganese-transporting ATPase 1 (EC 3.6.3.-) | ATP [cytoplasm] + H2O [cytoplasm] + Mn(2+) [cytoplasm] <=> ADP [cytoplasm] + H+ [cytoplasm] + phosphate [cytoplasm] + Mn(2+) [endoplasmic reticulum] | several | 3.6.3.- | SPF1 | -
r_4602: acetate transport | acetate [cytoplasm] <=> acetate [endoplasmic reticulum] | several | - | - | -
r_4606: O-phosphoethanolamine transport | H+ [cytoplasm] + O-phosphoethanolamine [cytoplasm] <=> H+ [endoplasmic reticulum] + O-phosphoethanolamine [endoplasmic reticulum] | several | - | - | -
r_4616: UMP transport | UMP [cytoplasm] <=> UMP [endoplasmic reticulum] | several | - | - | -
r_4618: glutathione transport | glutathione [cytoplasm] <=> glutathione [endoplasmic reticulum] | several | - | - | -
r_4627: UDP-D-glucose transport | UDP-D-glucose [cytoplasm] <=> UDP-D-glucose [endoplasmic reticulum] | several | - | - | -